ModelinRefCondition_rib_D_c (bgoli/cbmpy-dev): Cysteine Metabolism
Organism: an organism or community that the file does not name
6 reactions.
The model file names no subsystems; reactions are grouped by the subsystem or pathway that their identifiers have in BiGG, VMH, KEGG or MetaCyc, so a group may be only a fragment of its pathway.

1. adenylyl-sulfate kinase (ADSK), EC 2.7.1.25
   ATP + Adenosine 5'-phosphosulfate => ADP + H+ + 3'-Phosphoadenylyl sulfate  (cytosol)

2. phosphoadenylyl-sulfate reductase (thioredoxin) (PAPSR), EC 1.8.4.8
   3'-Phosphoadenylyl sulfate + Reduced thioredoxin => 2 H+ + Adenosine 3',5'-bisphosphate + Sulfite + Oxidized thioredoxin  (cytosol)

3. 3',5'-bisphosphate nucleotidase (BPNT), EC 3.1.3.7, 3.1.3.97
   H2O + Adenosine 3',5'-bisphosphate => Phosphate + AMP  (cytosol)

4. Alanyl aminopeptidase (cys-gly) (AMPTASECG), EC 3.4.11.1, 3.4.11.2, 3.4.11.23
   Cys-Gly + H2O => Glycine + L-Cysteine  (cytosol)

5. cysteine transaminase (CYSTA), EC 2.6.1.1, 2.6.1.3
   2-Oxoglutarate + L-Cysteine <=> L-Glutamate + Mercaptopyruvate  (cytosol)

6. cysteine synthase (CYSS), EC 2.5.1.47, 2.5.1.65
   O-Acetyl-L-serine + Hydrogen sulfide => H+ + Acetate + L-Cysteine  (cytosol)